AGORA2 Staphylococcus aureus M0102: Transport, extracellular (part 2 of 2)
Organism: Staphylococcus aureus M0102
180 reactions and 144 genes.

86. Glycyl-L-methionine transport via ABC system (GLYMETabc)
   ATP [cytosol] + Glycyl-L-methionine [extracellular space] + H2O [cytosol] -> ADP [cytosol] + Glycyl-L-methionine [cytosol] + H+ [cytosol] + phosphate [cytosol]
   Genes: (SWO_RS08175 or SWO_RS08195) or (SWO_RS08205 or SWO_RS08165) or (SWO_RS08190 or SWO_RS08170) or SWO_RS15500 or (SWO_RS08185 or SWO_RS04585 or SWO_RS08180)
   MetaNetX MNXR66730

87. Glycyl-L-phenylalanine transport via ABC system (GLYPHEabc)
   ATP [cytosol] + Glycylphenylalanine [extracellular space] + H2O [cytosol] -> ADP [cytosol] + Glycylphenylalanine [cytosol] + H+ [cytosol] + phosphate [cytosol]
   Genes: (SWO_RS08195 or SWO_RS08175) or (SWO_RS08165 or SWO_RS08205) or (SWO_RS08190 or SWO_RS08170) or SWO_RS15500 or (SWO_RS04585 or SWO_RS08180 or SWO_RS08185)
   MetaNetX MNXR29610

88. Glycyl-L-proline transport via ABC system (GLYPROabc)
   ATP [cytosol] + Glycylproline [extracellular space] + H2O [cytosol] -> ADP [cytosol] + Glycylproline [cytosol] + H+ [cytosol] + phosphate [cytosol]
   Genes: (SWO_RS08195 or SWO_RS08175) or (SWO_RS08205 or SWO_RS08165) or (SWO_RS08170 or SWO_RS08190) or SWO_RS15500 or (SWO_RS08185 or SWO_RS08180 or SWO_RS04585)
   MetaNetX MNXR27780

89. Glycyl-L-tyrosine transport via ABC system (GLYTYRabc)
   ATP [cytosol] + Glycyl-L-tyrosine [extracellular space] + H2O [cytosol] -> ADP [cytosol] + Glycyl-L-tyrosine [cytosol] + H+ [cytosol] + phosphate [cytosol]
   Genes: (SWO_RS08175 or SWO_RS08195) or (SWO_RS08205 or SWO_RS08165) or (SWO_RS08190 or SWO_RS08170) or SWO_RS15500 or (SWO_RS04585 or SWO_RS08180 or SWO_RS08185)
   MetaNetX MNXR29611

90. Glycine Reversible Transport via Proton Symport (GLYt2r)
   Glycine [extracellular space] + H+ [extracellular space] <-> Glycine [cytosol] + H+ [cytosol]
   Genes: 1157010.3.1533_7.peg or 1157010.3.2251_7.peg
   MetaNetX MNXR100368

91. H2O Transport via Diffusion (H2Ot)
   H2O [extracellular space] <-> H2O [cytosol]
   MetaNetX MNXR98641

92. h2s transport (diffusion) (H2St)
   Hydrogen sulfide [extracellular space] <-> Hydrogen sulfide [cytosol]
   MetaNetX MNXR31666

93. Heme transport via ABC system (HEMEti), EC 3.6.3.41
   ATP [cytosol] + H2O [cytosol] + Protoheme [extracellular space] -> ADP [cytosol] + H+ [cytosol] + Protoheme [cytosol] + phosphate [cytosol]
   Genes: (SWO_RS08410 or SWO_RS14105 or SWO_RS17225) and SWO_RS14095 and SWO_RS14100
   MetaNetX MNXR76153

94. Mercury (Hg+2) ABC transporter (HG2abc)
   ATP [cytosol] + H2O [cytosol] + Hg2+ [cytosol] -> ADP [cytosol] + H+ [cytosol] + Hg2+ [extracellular space] + phosphate [cytosol]
   Genes: SWO_RS15945
   MetaNetX MNXR2956

95. Transport of L-Histidine by Y+ Transporter (HISCAT1)
   L-histidine [cytosol] <-> L-histidine [extracellular space]
   Genes: 1157010.3.2129_16.peg

96. L-isoleucine reversible transport via proton symport (ILEt2r)
   H+ [extracellular space] + L-isoleucine [extracellular space] <-> H+ [cytosol] + L-isoleucine [cytosol]
   Genes: SWO_RS04335 or SWO_RS10245 or SWO_RS04920
   MetaNetX MNXR3095

97. Inosine Transport in via Proton Symport, Reversible (INSt2)
   H+ [extracellular space] + Inosine [extracellular space] <-> H+ [cytosol] + Inosine [cytosol]
   Genes: SWO_RS06225
   MetaNetX MNXR100850

98. Lactose transport via PEP:Pyr PTS (LACpts), EC 2.8.3.1
   Lactose [extracellular space] + Phosphoenolpyruvate [cytosol] -> Lactose 6-phosphate [cytosol] + Pyruvate [cytosol]
   Genes: SWO_RS14170 or SWO_RS14175 or SWO_RS14170
   MetaNetX MNXR3198

99. L-leucine reversible transport via proton symport (LEUt2r)
   H+ [extracellular space] + L-leucine [extracellular space] <-> H+ [cytosol] + L-leucine [cytosol]
   Genes: SWO_RS04335 or SWO_RS10245 or SWO_RS04920
   MetaNetX MNXR3223

100. L-lysine transport out via proton antiport (cytoplasm to extracellular) (LYSt3)
   H+ [extracellular space] + L-lysine [cytosol] -> H+ [cytosol] + L-lysine [extracellular space]
   Genes: SWO_RS07715

101. L-Lactate Reversible Transport via Proton Symport (L_LACt2r)
   H+ [extracellular space] + L-lactate [extracellular space] <-> H+ [cytosol] + L-lactate [cytosol]
   Genes: SWO_RS17200 or SWO_RS15015
   MetaNetX MNXR101277

102. na1[c]/malate symporter (MALNAt)
   L-malate [extracellular space] + Sodium [extracellular space] <-> L-malate [cytosol] + Sodium [cytosol]
   Genes: SWO_RS16620
   MetaNetX MNXR27594

103. L-malate reversible transport via proton symport (MALt2r)
   H+ [extracellular space] + L-malate [extracellular space] <-> H+ [cytosol] + L-malate [cytosol]
   Genes: SWO_RS16620
   MetaNetX MNXR3409

104. maltohexaose transport via ABC system (MALTHXabc)
   ATP [cytosol] + H2O [cytosol] + Maltohexaose [extracellular space] -> ADP [cytosol] + H+ [cytosol] + Maltohexaose [cytosol] + phosphate [cytosol]
   Genes: SWO_RS04480 or SWO_RS04485 or SWO_RS04470 or SWO_RS04475
   MetaNetX MNXR55687

105. Maltotriose transport via ABC system (MALTTRabc), EC 3.6.3
   ATP [cytosol] + H2O [cytosol] + maltotriose [extracellular space] -> ADP [cytosol] + H+ [cytosol] + maltotriose [cytosol] + phosphate [cytosol]
   Genes: SWO_RS04485 and SWO_RS04475 and SWO_RS04480 and SWO_RS04470
   MetaNetX MNXR55689

106. maltose transport via ABC system (MALTabc), EC 3.6.3.19
   ATP [cytosol] + H2O [cytosol] + Maltose [extracellular space] -> ADP [cytosol] + H+ [cytosol] + Maltose [cytosol] + phosphate [cytosol]
   Genes: SWO_RS04470 or SWO_RS04470 or (SWO_RS04485 and SWO_RS04475 and SWO_RS04480)
   MetaNetX MNXR3403

107. maltose transport via PEP:Pyr PTS (MALTpts)
   Maltose [extracellular space] + Phosphoenolpyruvate [cytosol] -> Maltose 6-phosphate [cytosol] + Pyruvate [cytosol]
   Genes: SWO_RS04610 and SWO_RS08645 and unknown gene and SWO_RS04610
   MetaNetX MNXR3404

108. Mannose-6-phosphate transport via phosphate antiport (MAN6Pt6_2)
   D-Mannose 6-phosphate [extracellular space] + 2 phosphate [cytosol] -> D-Mannose 6-phosphate [cytosol] + 2 phosphate [extracellular space]
   Genes: SWO_RS04510
   MetaNetX MNXR3419

109. mannose transport via ABC transporter (MANabc)
   ATP [cytosol] + H2O [cytosol] + D-Mannose [extracellular space] -> ADP [cytosol] + H+ [cytosol] + D-Mannose [cytosol] + phosphate [cytosol]

110. D-mannose transport via PEP:Pyr PTS (MANpts)
   D-Mannose [extracellular space] + Phosphoenolpyruvate [cytosol] -> D-Mannose 6-phosphate [cytosol] + Pyruvate [cytosol]
   Genes: SWO_RS08645 and SWO_RS16360 and SWO_RS16360 and unknown gene and SWO_RS16360
   MetaNetX MNXR3429

111. L-methionyl-L-alanine transport via ABC system (METALAabc)
   ATP [cytosol] + H2O [cytosol] + L-methionyl-L-alanine [extracellular space] -> ADP [cytosol] + H+ [cytosol] + L-methionyl-L-alanine [cytosol] + phosphate [cytosol]
   Genes: (SWO_RS08195 or SWO_RS08175) or (SWO_RS08205 or SWO_RS08165) or (SWO_RS08170 or SWO_RS08190) or SWO_RS15500 or (SWO_RS08180 or SWO_RS04585 or SWO_RS08185)
   MetaNetX MNXR79907

112. D-methionine transport via ABC system (METDabc)
   ATP [cytosol] + H2O [cytosol] + D-Methionine [extracellular space] -> ADP [cytosol] + H+ [cytosol] + D-Methionine [cytosol] + phosphate [cytosol]
   Genes: unknown gene and (SWO_RS05875 or SWO_RS07785) and (SWO_RS07780 or SWO_RS05870)
   MetaNetX MNXR3489

113. L-methionine S-oxide transport via ABC system (METSOX1abc)
   ATP [cytosol] + H2O [cytosol] + L-Methionine Sulfoxide [extracellular space] -> ADP [cytosol] + H+ [cytosol] + L-Methionine Sulfoxide [cytosol] + phosphate [cytosol]
   Genes: (SWO_RS07780 or SWO_RS05870) and (SWO_RS07785 or SWO_RS05875) and unknown gene
   MetaNetX MNXR3496

114. L-methionine R-oxide transport via ABC system (METSOX2abc)
   ATP [cytosol] + H2O [cytosol] + L-methionine-R-sulfoxide [extracellular space] -> ADP [cytosol] + H+ [cytosol] + L-methionine-R-sulfoxide [cytosol] + phosphate [cytosol]
   Genes: unknown gene and (SWO_RS07785 or SWO_RS05875) and (SWO_RS05870 or SWO_RS07780)
   MetaNetX MNXR27805

115. L-methionine transport via ABC system (METabc)
   ATP [cytosol] + H2O [cytosol] + L-methionine [extracellular space] -> ADP [cytosol] + H+ [cytosol] + L-methionine [cytosol] + phosphate [cytosol]
   Genes: 1157010.3.2492_28.peg or 1157010.3.2494_26.peg or 1157010.3.370_23.peg or 1157010.3.371_24.peg or 1157010.3.743_23.peg
   MetaNetX MNXR3503

116. L-methionine reversible transport via proton symport (METt2r)
   H+ [extracellular space] + L-methionine [extracellular space] <-> H+ [cytosol] + L-methionine [cytosol]
   Genes: 1157010.3.2139.peg

117. Menaquinone Secretion/ Uptake (Menaquinone 8) (MK8t)
   Menaquinone 8 [cytosol] <-> Menaquinone 8 [extracellular space]

118. mannitol transport via PEP:Pyr PTS (MNLpts)
   D-Mannitol [extracellular space] + Phosphoenolpyruvate [cytosol] -> D-Mannitol 1-phosphate [cytosol] + Pyruvate [cytosol]
   Genes: SWO_RS13960 and unknown gene and SWO_RS08645 and SWO_RS13970 and SWO_RS13960
   MetaNetX MNXR38088

119. manganese transport via ABC system (MNabc), EC 3.6.3.35
   ATP [cytosol] + H2O [cytosol] + Mn2+ [extracellular space] -> ADP [cytosol] + H+ [cytosol] + Mn2+ [cytosol] + phosphate [cytosol]
   Genes: SWO_RS06775 and SWO_RS06770 and unknown gene and SWO_RS06765
   MetaNetX MNXR19986

120. manganese transport in via proton symport (MNt2)
   H+ [extracellular space] + Mn2+ [extracellular space] -> H+ [cytosol] + Mn2+ [cytosol]
   Genes: SWO_RS08750
   MetaNetX MNXR69476

121. Menaquinone 7 secretion (MQN7te)
   Menaquinone 7 [cytosol] -> Menaquinone 7 [extracellular space]

122. Nicotinic acid transport by proton symport reversible (NACt2r)
   H+ [cytosol] + Nicotinate [cytosol] <-> H+ [extracellular space] + Nicotinate [extracellular space]

123. sodium transport out via proton antiport (NAt3)
   H+ [extracellular space] + Sodium [cytosol] -> H+ [cytosol] + Sodium [extracellular space]
   Genes: (SWO_RS15370 or SWO_RS06755 or SWO_RS08275) or ((SWO_RS15370 or SWO_RS08275 or SWO_RS06755) and SWO_RS14685)

124. Nicotinamide transport by proton symport reversible (NCAMt2r)
   H+ [cytosol] + Nicotinamide [cytosol] <-> H+ [extracellular space] + Nicotinamide [extracellular space]
   MetaNetX MNXR29121

125. Transport of Ammonium ion (NH4tb), EC 3.2.1.18
   Ammonium [extracellular space] <-> Ammonium [cytosol]
   MetaNetX MNXR82602

126. nickel transport via ABC system (NIabc), EC 3.6.3.24
   ATP [cytosol] + H2O [cytosol] + nickel [extracellular space] -> ADP [cytosol] + H+ [cytosol] + nickel [cytosol] + phosphate [cytosol]
   Genes: SWO_RS16635
   MetaNetX MNXR19978

127. nitrate transport in via proton symport (NO3t2)
   H+ [extracellular space] + Nitrate [extracellular space] -> H+ [cytosol] + Nitrate [cytosol]
   Genes: SWO_RS15115
   MetaNetX MNXR3846

128. nitrate transport in via nitrite antiport (NO3t7)
   Nitrite [cytosol] + Nitrate [extracellular space] -> Nitrite [extracellular space] + Nitrate [cytosol]
   Genes: 1157010.3.2201_15.peg

129. O2 transport in via diffusion (O2t5i)
   O2 [extracellular space] -> O2 [cytosol]

130. Lead (Pb+2) ABC transporter (PBt)
   ATP [cytosol] + H2O [cytosol] + Lead [cytosol] -> ADP [cytosol] + H+ [cytosol] + Lead [extracellular space] + phosphate [cytosol]
   Genes: SWO_RS15945
   MetaNetX MNXR94339

131. pimelate transport via diffusion, reversible (PIMEtr)
   Pimelate [extracellular space] <-> Pimelate [cytosol]

132. phosphate transport via ABC system (PIabc), EC 3.6.3.27
   ATP [cytosol] + H2O [cytosol] + phosphate [extracellular space] -> ADP [cytosol] + H+ [cytosol] + 2 phosphate [cytosol]
   Genes: SWO_RS10140 and SWO_RS10145 and SWO_RS10150 and SWO_RS10155
   MetaNetX MNXR4293

133. PIt6b irreversible (PIt6bi)
   H+ [extracellular space] + phosphate [extracellular space] -> H+ [cytosol] + phosphate [cytosol]
   Genes: SWO_RS06925

134. PIt7ir
   3 Sodium [extracellular space] + phosphate [extracellular space] -> 3 Sodium [cytosol] + phosphate [cytosol]
   Genes: SWO_RS17175

135. Pantothenate sodium symporter (PNTOt4)
   Sodium [extracellular space] + (R)-Pantothenate [extracellular space] -> Sodium [cytosol] + (R)-Pantothenate [cytosol]
   Genes: 1157010.3.1734_1.peg
   MetaNetX MNXR103054

136. Diphosphate export via proton symport (PPIt2e)
   H+ [cytosol] + Diphosphate [cytosol] -> H+ [extracellular space] + Diphosphate [extracellular space]
   Genes: SWO_RS06925
   MetaNetX MNXR29077

137. Transport of Proline via Pat4 (PROPAT4te)
   L-proline [extracellular space] <-> L-proline [cytosol]
   Genes: SWO_RS06485
   MetaNetX MNXR4457

138. L proline transport in via proton symport (PROt2)
   H+ [extracellular space] + L-proline [extracellular space] -> H+ [cytosol] + L-proline [cytosol]
   Genes: SWO_RS06485

139. Na+/Proline-L Symporter (PROt4)
   Sodium [extracellular space] + L-proline [extracellular space] -> Sodium [cytosol] + L-proline [cytosol]
   Genes: SWO_RS12830
   MetaNetX MNXR103197

140. Putrescine-ABC transport (PTRCabc), EC 3.6.3.31
   ATP [cytosol] + H2O [cytosol] + Putrescine [extracellular space] -> ADP [cytosol] + H+ [cytosol] + phosphate [cytosol] + Putrescine [cytosol]
   Genes: SWO_RS08725 and SWO_RS08720 and SWO_RS08730 and unknown gene and SWO_RS08735 and unknown genes
   MetaNetX MNXR29076

141. riboflavin transport in via proton symport reversible (RIBFLVt2r)
   H+ [extracellular space] + Riboflavin [extracellular space] <-> H+ [cytosol] + Riboflavin [cytosol]
   Genes: SWO_RS10615
   MetaNetX MNXR4624

142. salicin transport via PEP:Pyr PTS (SALCpts)
   Phosphoenolpyruvate [cytosol] + Salicin [extracellular space] -> Pyruvate [cytosol] + Salicin 6-phosphate [cytosol]
   Genes: unknown gene and SWO_RS08645 and unknown genes
   MetaNetX MNXR55898

143. D sorbitol transport via PEPPyr PTS (SBTpts)
   Phosphoenolpyruvate [cytosol] + D-glucitol [extracellular space] -> Pyruvate [cytosol] + D-Sorbitol 6-phosphate [cytosol]
   Genes: unknown genes and SWO_RS08645 and unknown gene
   MetaNetX MNXR4785

144. L-serine reversible transport via proton symport (SERt2r)
   H+ [extracellular space] + L-serine [extracellular space] <-> H+ [cytosol] + L-serine [cytosol]
   Genes: SWO_RS11635 or SWO_RS15365
   MetaNetX MNXR104352

145. Siroheme transport via ABC system (SHEMEabc)
   ATP [cytosol] + H2O [cytosol] + Siroheme [extracellular space] -> ADP [cytosol] + H+ [cytosol] + phosphate [cytosol] + Siroheme [cytosol]

146. sulfate transport in via proton symport (SO4t2)
   H+ [extracellular space] + sulfate [extracellular space] <-> H+ [cytosol] + sulfate [cytosol]
   MetaNetX MNXR4870

147. spermidine transport via ABC system (SPMDabc), EC 3.6.3.31
   ATP [cytosol] + H2O [cytosol] + Spermidine [extracellular space] -> ADP [cytosol] + H+ [cytosol] + phosphate [cytosol] + Spermidine [cytosol]
   Genes: SWO_RS08725 and SWO_RS08720 and unknown gene and SWO_RS08730 and SWO_RS08735 and unknown genes
   MetaNetX MNXR29075

148. succinate transport via proton symport (SUCCt2r)
   H+ [extracellular space] + Succinate [extracellular space] <-> H+ [cytosol] + Succinate [cytosol]
   MetaNetX MNXR4949

149. sucrose transport via PEP:Pyr PTS (SUCpts), EC 2.7.1.69
   Phosphoenolpyruvate [cytosol] + Sucrose [extracellular space] -> Pyruvate [cytosol] + Sucrose 6-phosphate [cytosol]
   Genes: SWO_RS15070 and unknown gene and SWO_RS15070 and SWO_RS08645
   MetaNetX MNXR4963

150. Thymidine Transport in via Proton Symport Reversible (THMDt2r)
   H+ [extracellular space] + Thymidine [extracellular space] <-> H+ [cytosol] + Thymidine [cytosol]
   Genes: SWO_RS06225
   MetaNetX MNXR5042

151. Thymidine Transport in via Sodium Symport (THMDt4)
   Sodium [extracellular space] + Thymidine [extracellular space] -> Sodium [cytosol] + Thymidine [cytosol]
   Genes: SWO_RS04955
   MetaNetX MNXR104819

152. thiamine transport via ABC system (THMabc)
   ATP [cytosol] + H2O [cytosol] + Thiamin [extracellular space] -> ADP [cytosol] + H+ [cytosol] + phosphate [cytosol] + Thiamin [cytosol]
   MetaNetX MNXR5051

153. Thiamine Transprot (Passive - Red Blood Cell) (THMtrbc)
   Thiamin [extracellular space] <-> Thiamin [cytosol]
   MetaNetX MNXR104831

154. Trimethylamine N-oxide transport via proton symport, reversible (TMAOt2r)
   H+ [extracellular space] + Trimethylamine N-oxide [extracellular space] <-> H+ [cytosol] + Trimethylamine N-oxide [cytosol]

155. Trimethylamine transport via proton symport, reversible (TMAt2r)
   H+ [extracellular space] + trimethylamine [extracellular space] <-> H+ [cytosol] + trimethylamine [cytosol]

156. trehalose transport via PEP:Pyr PTS (TREpts), EC 2.7.1.69
   Phosphoenolpyruvate [cytosol] + Trehalose [extracellular space] -> Pyruvate [cytosol] + alpha,alpha-Trehalose 6-phosphate [cytosol]
   Genes: SWO_RS05925 and unknown gene and SWO_RS08645 and SWO_RS05925
   MetaNetX MNXR5126

157. uracil transport in via proton symport (URAt2)
   H+ [extracellular space] + uracil [extracellular space] -> H+ [cytosol] + uracil [cytosol]
   Genes: SWO_RS09220

158. Urea Transport via Facilitate Diffusion (UREAt)
   Urea [extracellular space] <-> Urea [cytosol]
   Genes: SWO_RS14620
   MetaNetX MNXR105156

159. Uridine Transport in via Proton Symport Reversible (URIt2r)
   H+ [extracellular space] + Uridine [extracellular space] <-> H+ [cytosol] + Uridine [cytosol]
   Genes: SWO_RS06225
   MetaNetX MNXR5310

160. Uridine Transport in via Sodium Symport (URIt4)
   Sodium [extracellular space] + Uridine [extracellular space] -> Sodium [cytosol] + Uridine [cytosol]
   Genes: SWO_RS04955
   MetaNetX MNXR105167

161. L-valine reversible transport via proton symport (VALt2r)
   H+ [extracellular space] + L-valine [extracellular space] <-> H+ [cytosol] + L-valine [cytosol]
   Genes: SWO_RS10245 or SWO_RS04920 or SWO_RS04335
   MetaNetX MNXR5323

162. xanthine transport in via proton symport (XANt2)
   H+ [extracellular space] + Xanthine [extracellular space] -> H+ [cytosol] + Xanthine [cytosol]
   Genes: 1157010.3.322.peg

163. zinc transport via ABC system (ZNabc), EC 3.6.3.5
   ATP [cytosol] + H2O [cytosol] + Zinc [extracellular space] -> ADP [cytosol] + H+ [cytosol] + phosphate [cytosol] + Zinc [cytosol]
   Genes: SWO_RS10965 and unknown gene and SWO_RS10960
   MetaNetX MNXR5385

164. Major Facilitator (Mfs) Tcdb:2.A.18.6.3 (r1144)
   L-glutamate [extracellular space] + Sodium [extracellular space] -> L-glutamate [cytosol] + Sodium [cytosol]
   Genes: SWO_RS14905

165. Free Diffusion (r1421)
   formaldehyde [extracellular space] <-> formaldehyde [cytosol]
   MetaNetX MNXR99238

166. Major Facilitator(MFS) TCDB:2.A.1.14.6 (r2137)
   Chloride [extracellular space] <-> Chloride [cytosol]
   MetaNetX MNXR1218

167. Adenosylcobalamin transport via ABC system (ADOCBLabc)
   Adenosylcobalamin [extracellular space] + ATP [cytosol] + H2O [cytosol] -> Adenosylcobalamin [cytosol] + ADP [cytosol] + H+ [cytosol] + phosphate [cytosol]
   Genes: 1157010.3.1988_55.peg or 1157010.3.519_55.peg
   MetaNetX MNXR79875

168. Release of B12 by SIMPle Diffusion (CBLTDe)
   Adenosylcobalamin [cytosol] -> Adenosylcobalamin [extracellular space]

169. Cob(1)alamin transport via ABC system (CBL1abc), EC 3.6.3.33
   ATP [cytosol] + Cob(I)alamin [extracellular space] + H2O [cytosol] -> ADP [cytosol] + Cob(I)alamin [cytosol] + H+ [cytosol] + phosphate [cytosol]
   MetaNetX MNXR81871

170. Cobalamin secretion (CBl1te)
   Cob(I)alamin [cytosol] -> Cob(I)alamin [extracellular space]

171. Copper transport via ABC system (Cuabc), EC 3.6.3.4
   ATP [cytosol] + Cu2+ [extracellular space] + H2O [cytosol] -> ADP [cytosol] + Cu2+ [cytosol] + H+ [cytosol] + phosphate [cytosol]
   Genes: SWO_RS15945
   MetaNetX MNXR19990

172. Copper export via ATPase (Cut1), EC 3.6.3, 3.6.3.4
   ATP [cytosol] + Cu2+ [cytosol] + H2O [cytosol] -> ADP [cytosol] + Cu2+ [extracellular space] + H+ [cytosol] + phosphate [cytosol]
   Genes: SWO_RS15945
   MetaNetX MNXR19990

173. H+/K+ Gastric/Non-Gastric P-ATPase And ABC ATPase (HKt), EC 3.6.3.10, 3.6.3.12
   ATP [cytosol] + H2O [cytosol] + potassium [extracellular space] -> ADP [cytosol] + H+ [extracellular space] + potassium [cytosol] + phosphate [cytosol]
   Genes: (SWO_RS13595 or SWO_RS17050) or (SWO_RS17045 or SWO_RS13600) or SWO_RS13590
   MetaNetX MNXR100657

174. potassium transport via uniport reversible (facilitated diffusion) (Kt1r)
   potassium [extracellular space] <-> potassium [cytosol]
   MetaNetX MNXR3189

175. potassium proton antiporter irreversible (Kt3)
   H+ [extracellular space] + potassium [cytosol] -> H+ [cytosol] + potassium [extracellular space]
   Genes: SWO_RS08665

176. ammonium transport out via K+ antiport (NH4t4)
   potassium [cytosol] + Ammonium [extracellular space] -> potassium [extracellular space] + Ammonium [cytosol]
   Genes: SWO_RS13410
   MetaNetX MNXR83450

177. magnesium transport via ABC system (MG2abc), EC 3.6.3.2
   ATP [cytosol] + H2O [cytosol] + magnesium [extracellular space] -> ADP [cytosol] + H+ [cytosol] + magnesium [cytosol] + phosphate [cytosol]
   MetaNetX MNXR3513

178. magnesium transport in/out via permease (no H+) (MGt5)
   magnesium [cytosol] <-> magnesium [extracellular space]
   Genes: SWO_RS14915 or SWO_RS15065
   MetaNetX MNXR3516

179. D-ribose transport out via ABC system (RIBABCte)
   ATP [cytosol] + H2O [cytosol] + D-ribose [cytosol] -> ADP [cytosol] + H+ [cytosol] + phosphate [cytosol] + D-ribose [extracellular space]
   Genes: unknown genes and SWO_RS04745 and unknown gene
   MetaNetX MNXR69860

180. D-ribose transport via ABC system (RIBabc), EC 3.6.3.17
   ATP [cytosol] + H2O [cytosol] + D-ribose [extracellular space] -> ADP [cytosol] + H+ [cytosol] + phosphate [cytosol] + D-ribose [cytosol]
   Genes: unknown genes and SWO_RS04745) or SWO_RS04750
   MetaNetX MNXR69860